CoA synthesis in Methanobrevibacter smithii ATCC 35061
Subsystem of Methanobrevibacter smithii ATCC 35061 (vivarium-collective/Rebekahs_Rotation_Project), a genome-scale metabolic model of Methanobrevibacter smithii ATCC 35061. It holds 8 reactions and 7 genes.

reaction | equation | compartment | EC | gene rule | PMID
ACPS1: acyl-carrier protein synthase | apoprotein + Coenzyme A → acyl carrier protein + proton + adenosine 3,5-bismonophosphate(4-) | cytoplasm | 2.7.8.7 | - | -
DPRr: 2 dehydropantoate 2 reductase | 2-Dehydropantoate + proton + Nicotinamide adenine dinucleotide phosphate - reduced ⇌ Nicotinamide adenine dinucleotide phosphate + (R)-Pantoate | cytoplasm | 1.1.1.169 | peg.1220 or peg.34 | -
PNTK: Pantothenate Kinase | ATP + (R)-Pantothenate → D-4-Phosphopantothenate + ADP + proton | cytoplasm | 2.7.1.33 | peg.61 | -
PPNCL3: Phosphopantothenate-Cysteine Ligase | D-4-Phosphopantothenate + ATP + L-cysteine → N-((R)-4-Phosphopantothenoyl)-L-cysteine + AMP + proton + Diphosphate | cytoplasm | 6.3.2.-, 6.3.2.5 | peg.1046 and peg.1047 | -
PPCDC: Phosphopantothenoylcysteine Decarboxylase | N-((R)-4-Phosphopantothenoyl)-L-cysteine + proton → carbon dioxide + Pantetheine 4-phosphate | cytoplasm | 4.1.1.36 | peg.1047 or (peg.1046 and peg.1047) | -
PTPAT: Phosphopantetheine Adenylyltransferase (Ec 2.7.7.3) | ATP + proton + Pantetheine 4-phosphate → Dephospho-CoA + Diphosphate | cytoplasm | - | peg.782 | -
DPCOAK: Dephospho Coenzyme A Kinase | ATP + Dephospho-CoA → ADP + Coenzyme A + proton | cytoplasm | 2.7.1.24 | peg.144 | -
r0671: (R)-4-Phosphopantothenate:L-Cysteine Ligase Ec:6.3.2.5 | D-4-Phosphopantothenate + CTP + L-cysteine → N-((R)-4-Phosphopantothenoyl)-L-cysteine + CMP + proton + Diphosphate | cytoplasm | 6.3.2.5 | peg.1046 and peg.1047 | -

Genes: peg.144, peg.1220, peg.34, peg.61, peg.1047, peg.1046, peg.782